One subsystem of modelKMX_hLF (edkerk/pcSecYeastSpecies), a genome-scale metabolic model of an organism or community that the file does not name: 21476 reactions and 269 genes (part 102 of 103).
The model file names no subsystems; reactions are grouped by the subsystem or pathway that their identifiers have in BiGG, VMH, KEGG or MetaCyc, so a group may be only a fragment of its pathway.

reaction | equation | compartment | EC | gene rule | PMID
r_1493_1_fwd_complex_formation | KLMA_80174_folding [cell envelope] => r 1493 1 fwd complex [cytoplasm] | several | - | - | -
r_1493_1_rvs_complex_formation | KLMA_80174_folding [cell envelope] => r 1493 1 rvs complex [cytoplasm] | several | - | - | -
r_1493_20_fwd_complex_formation | KLMA_40084_folding [cell envelope] => r 1493 20 fwd complex [cytoplasm] | several | - | - | -
r_1493_20_rvs_complex_formation | KLMA_40084_folding [cell envelope] => r 1493 20 rvs complex [cytoplasm] | several | - | - | -
r_1493_21_fwd_complex_formation | KLMA_50139_folding [cell envelope] => r 1493 21 fwd complex [cytoplasm] | several | - | - | -
r_1493_21_rvs_complex_formation | KLMA_50139_folding [cell envelope] => r 1493 21 rvs complex [cytoplasm] | several | - | - | -
r_1493_6_fwd_complex_formation | KLMA_10789_folding [cell envelope] => r 1493 6 fwd complex [cytoplasm] | several | - | - | -
r_1493_6_rvs_complex_formation | KLMA_10789_folding [cell envelope] => r 1493 6 rvs complex [cytoplasm] | several | - | - | -
r_1493_8_fwd_complex_formation | KLMA_80071_folding [cell envelope] => r 1493 8 fwd complex [cytoplasm] | several | - | - | -
r_1493_8_rvs_complex_formation | KLMA_80071_folding [cell envelope] => r 1493 8 rvs complex [cytoplasm] | several | - | - | -
r_1493_9_fwd_complex_formation | KLMA_10009_folding [cell envelope] => r 1493 9 fwd complex [cytoplasm] | several | - | - | -
r_1493_9_rvs_complex_formation | KLMA_10009_folding [cell envelope] => r 1493 9 rvs complex [cytoplasm] | several | - | - | -
r_1494_10_fwd_complex_formation | KLMA_30001_folding [cell envelope] => r 1494 10 fwd complex [cytoplasm] | several | - | - | -
r_1494_10_rvs_complex_formation | KLMA_30001_folding [cell envelope] => r 1494 10 rvs complex [cytoplasm] | several | - | - | -
r_1494_11_fwd_complex_formation | KLMA_50001_folding [cell envelope] => r 1494 11 fwd complex [cytoplasm] | several | - | - | -
r_1494_11_rvs_complex_formation | KLMA_50001_folding [cell envelope] => r 1494 11 rvs complex [cytoplasm] | several | - | - | -
r_1494_13_fwd_complex_formation | KLMA_60558_folding [cell envelope] => r 1494 13 fwd complex [cytoplasm] | several | - | - | -
r_1494_13_rvs_complex_formation | KLMA_60558_folding [cell envelope] => r 1494 13 rvs complex [cytoplasm] | several | - | - | -
r_1494_14_fwd_complex_formation | KLMA_70001_folding [cell envelope] => r 1494 14 fwd complex [cytoplasm] | several | - | - | -
r_1494_14_rvs_complex_formation | KLMA_70001_folding [cell envelope] => r 1494 14 rvs complex [cytoplasm] | several | - | - | -
r_1494_15_fwd_complex_formation | KLMA_50233_folding [cell envelope] => r 1494 15 fwd complex [cytoplasm] | several | - | - | -
r_1494_15_rvs_complex_formation | KLMA_50233_folding [cell envelope] => r 1494 15 rvs complex [cytoplasm] | several | - | - | -
r_1494_17_fwd_complex_formation | KLMA_40096_folding [cell envelope] => r 1494 17 fwd complex [cytoplasm] | several | - | - | -
r_1494_17_rvs_complex_formation | KLMA_40096_folding [cell envelope] => r 1494 17 rvs complex [cytoplasm] | several | - | - | -
r_1494_18_fwd_complex_formation | KLMA_20544_folding [cell envelope] => r 1494 18 fwd complex [cytoplasm] | several | - | - | -
r_1494_18_rvs_complex_formation | KLMA_20544_folding [cell envelope] => r 1494 18 rvs complex [cytoplasm] | several | - | - | -
r_1494_19_fwd_complex_formation | KLMA_20151_folding [cell envelope] => r 1494 19 fwd complex [cytoplasm] | several | - | - | -
r_1494_19_rvs_complex_formation | KLMA_20151_folding [cell envelope] => r 1494 19 rvs complex [cytoplasm] | several | - | - | -
r_1494_1_fwd_complex_formation | KLMA_80174_folding [cell envelope] => r 1494 1 fwd complex [cytoplasm] | several | - | - | -
r_1494_1_rvs_complex_formation | KLMA_80174_folding [cell envelope] => r 1494 1 rvs complex [cytoplasm] | several | - | - | -
r_1494_20_fwd_complex_formation | KLMA_40084_folding [cell envelope] => r 1494 20 fwd complex [cytoplasm] | several | - | - | -
r_1494_20_rvs_complex_formation | KLMA_40084_folding [cell envelope] => r 1494 20 rvs complex [cytoplasm] | several | - | - | -
r_1494_21_fwd_complex_formation | KLMA_50139_folding [cell envelope] => r 1494 21 fwd complex [cytoplasm] | several | - | - | -
r_1494_21_rvs_complex_formation | KLMA_50139_folding [cell envelope] => r 1494 21 rvs complex [cytoplasm] | several | - | - | -
r_1494_6_fwd_complex_formation | KLMA_10789_folding [cell envelope] => r 1494 6 fwd complex [cytoplasm] | several | - | - | -
r_1494_6_rvs_complex_formation | KLMA_10789_folding [cell envelope] => r 1494 6 rvs complex [cytoplasm] | several | - | - | -
r_1494_8_fwd_complex_formation | KLMA_80071_folding [cell envelope] => r 1494 8 fwd complex [cytoplasm] | several | - | - | -
r_1494_8_rvs_complex_formation | KLMA_80071_folding [cell envelope] => r 1494 8 rvs complex [cytoplasm] | several | - | - | -
r_1494_9_fwd_complex_formation | KLMA_10009_folding [cell envelope] => r 1494 9 fwd complex [cytoplasm] | several | - | - | -
r_1494_9_rvs_complex_formation | KLMA_10009_folding [cell envelope] => r 1494 9 rvs complex [cytoplasm] | several | - | - | -
r_1495_10_fwd_complex_formation | KLMA_80068_folding [cell envelope] => r 1495 10 fwd complex [cytoplasm] | several | - | - | -
r_1495_10_rvs_complex_formation | KLMA_80068_folding [cell envelope] => r 1495 10 rvs complex [cytoplasm] | several | - | - | -
r_1495_1_fwd_complex_formation | KLMA_70354_folding [cell envelope] => r 1495 1 fwd complex [cytoplasm] | several | - | - | -
r_1495_1_rvs_complex_formation | KLMA_70354_folding [cell envelope] => r 1495 1 rvs complex [cytoplasm] | several | - | - | -
r_1495_2_fwd_complex_formation | KLMA_60531_folding [cell envelope] => r 1495 2 fwd complex [cytoplasm] | several | - | - | -
r_1495_2_rvs_complex_formation | KLMA_60531_folding [cell envelope] => r 1495 2 rvs complex [cytoplasm] | several | - | - | -
r_1495_4_fwd_complex_formation | KLMA_60041_folding [cell envelope] => r 1495 4 fwd complex [cytoplasm] | several | - | - | -
r_1495_4_rvs_complex_formation | KLMA_60041_folding [cell envelope] => r 1495 4 rvs complex [cytoplasm] | several | - | - | -
r_1495_5_fwd_complex_formation | KLMA_30093_folding [cell envelope] => r 1495 5 fwd complex [cytoplasm] | several | - | - | -
r_1495_5_rvs_complex_formation | KLMA_30093_folding [cell envelope] => r 1495 5 rvs complex [cytoplasm] | several | - | - | -
r_1495_6_fwd_complex_formation | KLMA_20795_folding [cell envelope] => r 1495 6 fwd complex [cytoplasm] | several | - | - | -
r_1495_6_rvs_complex_formation | KLMA_20795_folding [cell envelope] => r 1495 6 rvs complex [cytoplasm] | several | - | - | -
r_1495_7_fwd_complex_formation | KLMA_20485_folding [cell envelope] => r 1495 7 fwd complex [cytoplasm] | several | - | - | -
r_1495_7_rvs_complex_formation | KLMA_20485_folding [cell envelope] => r 1495 7 rvs complex [cytoplasm] | several | - | - | -
r_1495_9_fwd_complex_formation | KLMA_50433_folding [cell envelope] => r 1495 9 fwd complex [cytoplasm] | several | - | - | -
r_1495_9_rvs_complex_formation | KLMA_50433_folding [cell envelope] => r 1495 9 rvs complex [cytoplasm] | several | - | - | -
r_1496_10_fwd_complex_formation | KLMA_80068_folding [cell envelope] => r 1496 10 fwd complex [cytoplasm] | several | - | - | -
r_1496_10_rvs_complex_formation | KLMA_80068_folding [cell envelope] => r 1496 10 rvs complex [cytoplasm] | several | - | - | -
r_1496_1_fwd_complex_formation | KLMA_70354_folding [cell envelope] => r 1496 1 fwd complex [cytoplasm] | several | - | - | -
r_1496_1_rvs_complex_formation | KLMA_70354_folding [cell envelope] => r 1496 1 rvs complex [cytoplasm] | several | - | - | -
r_1496_2_fwd_complex_formation | KLMA_60531_folding [cell envelope] => r 1496 2 fwd complex [cytoplasm] | several | - | - | -
r_1496_2_rvs_complex_formation | KLMA_60531_folding [cell envelope] => r 1496 2 rvs complex [cytoplasm] | several | - | - | -
r_1496_4_fwd_complex_formation | KLMA_60041_folding [cell envelope] => r 1496 4 fwd complex [cytoplasm] | several | - | - | -
r_1496_4_rvs_complex_formation | KLMA_60041_folding [cell envelope] => r 1496 4 rvs complex [cytoplasm] | several | - | - | -
r_1496_5_fwd_complex_formation | KLMA_30093_folding [cell envelope] => r 1496 5 fwd complex [cytoplasm] | several | - | - | -
r_1496_5_rvs_complex_formation | KLMA_30093_folding [cell envelope] => r 1496 5 rvs complex [cytoplasm] | several | - | - | -
r_1496_6_fwd_complex_formation | KLMA_20795_folding [cell envelope] => r 1496 6 fwd complex [cytoplasm] | several | - | - | -
r_1496_6_rvs_complex_formation | KLMA_20795_folding [cell envelope] => r 1496 6 rvs complex [cytoplasm] | several | - | - | -
r_1496_7_fwd_complex_formation | KLMA_20485_folding [cell envelope] => r 1496 7 fwd complex [cytoplasm] | several | - | - | -
r_1496_7_rvs_complex_formation | KLMA_20485_folding [cell envelope] => r 1496 7 rvs complex [cytoplasm] | several | - | - | -
r_1496_8_fwd_complex_formation | KLMA_20592_folding [cell envelope] => r 1496 8 fwd complex [cytoplasm] | several | - | - | -
r_1496_8_rvs_complex_formation | KLMA_20592_folding [cell envelope] => r 1496 8 rvs complex [cytoplasm] | several | - | - | -
r_1496_9_fwd_complex_formation | KLMA_50433_folding [cell envelope] => r 1496 9 fwd complex [cytoplasm] | several | - | - | -
r_1496_9_rvs_complex_formation | KLMA_50433_folding [cell envelope] => r 1496 9 rvs complex [cytoplasm] | several | - | - | -
r_1497_1_fwd_complex_formation | KLMA_10789_folding [cell envelope] => r 1497 1 fwd complex [cytoplasm] | several | - | - | -
r_1497_1_rvs_complex_formation | KLMA_10789_folding [cell envelope] => r 1497 1 rvs complex [cytoplasm] | several | - | - | -
r_1497_2_fwd_complex_formation | KLMA_50233_folding [cell envelope] => r 1497 2 fwd complex [cytoplasm] | several | - | - | -
r_1497_2_rvs_complex_formation | KLMA_50233_folding [cell envelope] => r 1497 2 rvs complex [cytoplasm] | several | - | - | -
r_1497_3_fwd_complex_formation | KLMA_40096_folding [cell envelope] => r 1497 3 fwd complex [cytoplasm] | several | - | - | -
r_1497_3_rvs_complex_formation | KLMA_40096_folding [cell envelope] => r 1497 3 rvs complex [cytoplasm] | several | - | - | -
r_1497_4_fwd_complex_formation | KLMA_20544_folding [cell envelope] => r 1497 4 fwd complex [cytoplasm] | several | - | - | -
r_1497_4_rvs_complex_formation | KLMA_20544_folding [cell envelope] => r 1497 4 rvs complex [cytoplasm] | several | - | - | -
r_1499_1_fwd_complex_formation | KLMA_10789_folding [cell envelope] => r 1499 1 fwd complex [cytoplasm] | several | - | - | -
r_1499_1_rvs_complex_formation | KLMA_10789_folding [cell envelope] => r 1499 1 rvs complex [cytoplasm] | several | - | - | -
r_1499_2_fwd_complex_formation | KLMA_50233_folding [cell envelope] => r 1499 2 fwd complex [cytoplasm] | several | - | - | -
r_1499_2_rvs_complex_formation | KLMA_50233_folding [cell envelope] => r 1499 2 rvs complex [cytoplasm] | several | - | - | -
r_1499_3_fwd_complex_formation | KLMA_40096_folding [cell envelope] => r 1499 3 fwd complex [cytoplasm] | several | - | - | -
r_1499_3_rvs_complex_formation | KLMA_40096_folding [cell envelope] => r 1499 3 rvs complex [cytoplasm] | several | - | - | -
r_1499_4_fwd_complex_formation | KLMA_20544_folding [cell envelope] => r 1499 4 fwd complex [cytoplasm] | several | - | - | -
r_1499_4_rvs_complex_formation | KLMA_20544_folding [cell envelope] => r 1499 4 rvs complex [cytoplasm] | several | - | - | -
r_1500_1_fwd_complex_formation | KLMA_20795_folding [cell envelope] => r 1500 1 fwd complex [cytoplasm] | several | - | - | -
r_1500_1_rvs_complex_formation | KLMA_20795_folding [cell envelope] => r 1500 1 rvs complex [cytoplasm] | several | - | - | -
r_1500_2_fwd_complex_formation | KLMA_20485_folding [cell envelope] => r 1500 2 fwd complex [cytoplasm] | several | - | - | -
r_1500_2_rvs_complex_formation | KLMA_20485_folding [cell envelope] => r 1500 2 rvs complex [cytoplasm] | several | - | - | -
r_1501_2_fwd_complex_formation | KLMA_30073_folding [cell envelope] => r 1501 2 fwd complex [cytoplasm] | several | - | - | -
r_1501_2_rvs_complex_formation | KLMA_30073_folding [cell envelope] => r 1501 2 rvs complex [cytoplasm] | several | - | - | -
r_1504_1_fwd_complex_formation | KLMA_60531_folding [cell envelope] => r 1504 1 fwd complex [cytoplasm] | several | - | - | -
r_1504_1_rvs_complex_formation | KLMA_60531_folding [cell envelope] => r 1504 1 rvs complex [cytoplasm] | several | - | - | -
r_1504_2_fwd_complex_formation | KLMA_30093_folding [cell envelope] => r 1504 2 fwd complex [cytoplasm] | several | - | - | -
r_1504_2_rvs_complex_formation | KLMA_30093_folding [cell envelope] => r 1504 2 rvs complex [cytoplasm] | several | - | - | -
r_1504_3_fwd_complex_formation | KLMA_20795_folding [cell envelope] => r 1504 3 fwd complex [cytoplasm] | several | - | - | -
r_1504_3_rvs_complex_formation | KLMA_20795_folding [cell envelope] => r 1504 3 rvs complex [cytoplasm] | several | - | - | -
r_1504_4_fwd_complex_formation | KLMA_20485_folding [cell envelope] => r 1504 4 fwd complex [cytoplasm] | several | - | - | -
r_1504_4_rvs_complex_formation | KLMA_20485_folding [cell envelope] => r 1504 4 rvs complex [cytoplasm] | several | - | - | -
r_1504_5_fwd_complex_formation | KLMA_50433_folding [cell envelope] => r 1504 5 fwd complex [cytoplasm] | several | - | - | -
r_1504_5_rvs_complex_formation | KLMA_50433_folding [cell envelope] => r 1504 5 rvs complex [cytoplasm] | several | - | - | -
r_1505_1_fwd_complex_formation | KLMA_60531_folding [cell envelope] => r 1505 1 fwd complex [cytoplasm] | several | - | - | -
r_1505_1_rvs_complex_formation | KLMA_60531_folding [cell envelope] => r 1505 1 rvs complex [cytoplasm] | several | - | - | -
r_1505_2_fwd_complex_formation | KLMA_30093_folding [cell envelope] => r 1505 2 fwd complex [cytoplasm] | several | - | - | -
r_1505_2_rvs_complex_formation | KLMA_30093_folding [cell envelope] => r 1505 2 rvs complex [cytoplasm] | several | - | - | -
r_1505_3_fwd_complex_formation | KLMA_20795_folding [cell envelope] => r 1505 3 fwd complex [cytoplasm] | several | - | - | -
r_1505_3_rvs_complex_formation | KLMA_20795_folding [cell envelope] => r 1505 3 rvs complex [cytoplasm] | several | - | - | -
r_1505_4_fwd_complex_formation | KLMA_20485_folding [cell envelope] => r 1505 4 fwd complex [cytoplasm] | several | - | - | -
r_1505_4_rvs_complex_formation | KLMA_20485_folding [cell envelope] => r 1505 4 rvs complex [cytoplasm] | several | - | - | -
r_1505_5_fwd_complex_formation | KLMA_50433_folding [cell envelope] => r 1505 5 fwd complex [cytoplasm] | several | - | - | -
r_1505_5_rvs_complex_formation | KLMA_50433_folding [cell envelope] => r 1505 5 rvs complex [cytoplasm] | several | - | - | -
r_1506_1_fwd_complex_formation | KLMA_10789_folding [cell envelope] => r 1506 1 fwd complex [cytoplasm] | several | - | - | -
r_1506_1_rvs_complex_formation | KLMA_10789_folding [cell envelope] => r 1506 1 rvs complex [cytoplasm] | several | - | - | -
r_1506_2_fwd_complex_formation | KLMA_50233_folding [cell envelope] => r 1506 2 fwd complex [cytoplasm] | several | - | - | -
r_1506_2_rvs_complex_formation | KLMA_50233_folding [cell envelope] => r 1506 2 rvs complex [cytoplasm] | several | - | - | -
r_1506_3_fwd_complex_formation | KLMA_40096_folding [cell envelope] => r 1506 3 fwd complex [cytoplasm] | several | - | - | -
r_1506_3_rvs_complex_formation | KLMA_40096_folding [cell envelope] => r 1506 3 rvs complex [cytoplasm] | several | - | - | -
r_1506_4_fwd_complex_formation | KLMA_20544_folding [cell envelope] => r 1506 4 fwd complex [cytoplasm] | several | - | - | -
r_1506_4_rvs_complex_formation | KLMA_20544_folding [cell envelope] => r 1506 4 rvs complex [cytoplasm] | several | - | - | -
r_1507_1_fwd_complex_formation | KLMA_60531_folding [cell envelope] => r 1507 1 fwd complex [cytoplasm] | several | - | - | -
r_1507_1_rvs_complex_formation | KLMA_60531_folding [cell envelope] => r 1507 1 rvs complex [cytoplasm] | several | - | - | -
r_1507_2_fwd_complex_formation | KLMA_30093_folding [cell envelope] => r 1507 2 fwd complex [cytoplasm] | several | - | - | -
r_1507_2_rvs_complex_formation | KLMA_30093_folding [cell envelope] => r 1507 2 rvs complex [cytoplasm] | several | - | - | -
r_1507_3_fwd_complex_formation | KLMA_20592_folding [cell envelope] => r 1507 3 fwd complex [cytoplasm] | several | - | - | -
r_1507_3_rvs_complex_formation | KLMA_20592_folding [cell envelope] => r 1507 3 rvs complex [cytoplasm] | several | - | - | -
r_1507_5_fwd_complex_formation | KLMA_80068_folding [cell envelope] => r 1507 5 fwd complex [cytoplasm] | several | - | - | -
r_1507_5_rvs_complex_formation | KLMA_80068_folding [cell envelope] => r 1507 5 rvs complex [cytoplasm] | several | - | - | -
r_1508_1_fwd_complex_formation | KLMA_60531_folding [cell envelope] => r 1508 1 fwd complex [cytoplasm] | several | - | - | -
r_1508_1_rvs_complex_formation | KLMA_60531_folding [cell envelope] => r 1508 1 rvs complex [cytoplasm] | several | - | - | -
r_1508_2_fwd_complex_formation | KLMA_30093_folding [cell envelope] => r 1508 2 fwd complex [cytoplasm] | several | - | - | -
r_1508_2_rvs_complex_formation | KLMA_30093_folding [cell envelope] => r 1508 2 rvs complex [cytoplasm] | several | - | - | -
r_1508_3_fwd_complex_formation | KLMA_20592_folding [cell envelope] => r 1508 3 fwd complex [cytoplasm] | several | - | - | -
r_1508_3_rvs_complex_formation | KLMA_20592_folding [cell envelope] => r 1508 3 rvs complex [cytoplasm] | several | - | - | -
r_1508_5_fwd_complex_formation | KLMA_80068_folding [cell envelope] => r 1508 5 fwd complex [cytoplasm] | several | - | - | -
r_1508_5_rvs_complex_formation | KLMA_80068_folding [cell envelope] => r 1508 5 rvs complex [cytoplasm] | several | - | - | -
r_1559_13_complex_formation | KLMA_60074_folding [cell envelope] => r 1559 13 complex [cytoplasm] | several | - | - | -
r_1559_14_complex_formation | KLMA_10394_folding [cell envelope] => r 1559 14 complex [cytoplasm] | several | - | - | -
r_1559_15_complex_formation | KLMA_10071_folding [cell envelope] => r 1559 15 complex [cytoplasm] | several | - | - | -
r_1559_16_complex_formation | KLMA_80054_folding [cell envelope] => r 1559 16 complex [cytoplasm] | several | - | - | -
r_1559_19_complex_formation | KLMA_30073_folding [cell envelope] => r 1559 19 complex [cytoplasm] | several | - | - | -
r_1559_22_complex_formation | KLMA_50232_folding [cell envelope] => r 1559 22 complex [cytoplasm] | several | - | - | -
r_1559_25_complex_formation | KLMA_10532_folding [cell envelope] => r 1559 25 complex [cytoplasm] | several | - | - | -
r_1559_8_complex_formation | KLMA_40123_folding [cell envelope] => r 1559 8 complex [cytoplasm] | several | - | - | -
r_1560_13_complex_formation | KLMA_60074_folding [cell envelope] => r 1560 13 complex [cytoplasm] | several | - | - | -
r_1560_14_complex_formation | KLMA_10394_folding [cell envelope] => r 1560 14 complex [cytoplasm] | several | - | - | -
r_1560_15_complex_formation | KLMA_10071_folding [cell envelope] => r 1560 15 complex [cytoplasm] | several | - | - | -
r_1560_16_complex_formation | KLMA_80054_folding [cell envelope] => r 1560 16 complex [cytoplasm] | several | - | - | -
r_1560_19_complex_formation | KLMA_30073_folding [cell envelope] => r 1560 19 complex [cytoplasm] | several | - | - | -
r_1560_22_complex_formation | KLMA_50232_folding [cell envelope] => r 1560 22 complex [cytoplasm] | several | - | - | -
r_1560_25_complex_formation | KLMA_10532_folding [cell envelope] => r 1560 25 complex [cytoplasm] | several | - | - | -
r_1560_8_complex_formation | KLMA_40123_folding [cell envelope] => r 1560 8 complex [cytoplasm] | several | - | - | -
r_1562_10_fwd_complex_formation | KLMA_50362_folding [cell envelope] => r 1562 10 fwd complex [cytoplasm] | several | - | - | -
r_1562_10_rvs_complex_formation | KLMA_50362_folding [cell envelope] => r 1562 10 rvs complex [cytoplasm] | several | - | - | -
r_1562_12_fwd_complex_formation | KLMA_20580_folding [cell envelope] => r 1562 12 fwd complex [cytoplasm] | several | - | - | -
r_1562_12_rvs_complex_formation | KLMA_20580_folding [cell envelope] => r 1562 12 rvs complex [cytoplasm] | several | - | - | -
r_1562_19_fwd_complex_formation | KLMA_50363_folding [cell envelope] => r 1562 19 fwd complex [cytoplasm] | several | - | - | -
r_1562_19_rvs_complex_formation | KLMA_50363_folding [cell envelope] => r 1562 19 rvs complex [cytoplasm] | several | - | - | -
r_1562_24_fwd_complex_formation | KLMA_40096_folding [cell envelope] => r 1562 24 fwd complex [cytoplasm] | several | - | - | -
r_1562_24_rvs_complex_formation | KLMA_40096_folding [cell envelope] => r 1562 24 rvs complex [cytoplasm] | several | - | - | -
r_1562_25_fwd_complex_formation | KLMA_20544_folding [cell envelope] => r 1562 25 fwd complex [cytoplasm] | several | - | - | -
r_1562_25_rvs_complex_formation | KLMA_20544_folding [cell envelope] => r 1562 25 rvs complex [cytoplasm] | several | - | - | -
r_1562_5_fwd_complex_formation | KLMA_80389_folding [cell envelope] => r 1562 5 fwd complex [cytoplasm] | several | - | - | -
r_1562_5_rvs_complex_formation | KLMA_80389_folding [cell envelope] => r 1562 5 rvs complex [cytoplasm] | several | - | - | -
r_1562_8_fwd_complex_formation | KLMA_50360_folding [cell envelope] => r 1562 8 fwd complex [cytoplasm] | several | - | - | -
r_1562_8_rvs_complex_formation | KLMA_50360_folding [cell envelope] => r 1562 8 rvs complex [cytoplasm] | several | - | - | -
r_1562_9_fwd_complex_formation | KLMA_50361_folding [cell envelope] => r 1562 9 fwd complex [cytoplasm] | several | - | - | -
r_1562_9_rvs_complex_formation | KLMA_50361_folding [cell envelope] => r 1562 9 rvs complex [cytoplasm] | several | - | - | -
r_1568_10_fwd_complex_formation | KLMA_50362_folding [cell envelope] => r 1568 10 fwd complex [cytoplasm] | several | - | - | -
r_1568_10_rvs_complex_formation | KLMA_50362_folding [cell envelope] => r 1568 10 rvs complex [cytoplasm] | several | - | - | -
r_1568_12_fwd_complex_formation | KLMA_20580_folding [cell envelope] => r 1568 12 fwd complex [cytoplasm] | several | - | - | -
r_1568_12_rvs_complex_formation | KLMA_20580_folding [cell envelope] => r 1568 12 rvs complex [cytoplasm] | several | - | - | -
r_1568_19_fwd_complex_formation | KLMA_50363_folding [cell envelope] => r 1568 19 fwd complex [cytoplasm] | several | - | - | -
r_1568_19_rvs_complex_formation | KLMA_50363_folding [cell envelope] => r 1568 19 rvs complex [cytoplasm] | several | - | - | -
r_1568_1_fwd_complex_formation | KLMA_10545_folding [cell envelope] => r 1568 1 fwd complex [cytoplasm] | several | - | - | -
r_1568_1_rvs_complex_formation | KLMA_10545_folding [cell envelope] => r 1568 1 rvs complex [cytoplasm] | several | - | - | -
r_1568_20_fwd_complex_formation | KLMA_50364_folding [cell envelope] => r 1568 20 fwd complex [cytoplasm] | several | - | - | -
r_1568_20_rvs_complex_formation | KLMA_50364_folding [cell envelope] => r 1568 20 rvs complex [cytoplasm] | several | - | - | -
r_1568_24_fwd_complex_formation | KLMA_40096_folding [cell envelope] => r 1568 24 fwd complex [cytoplasm] | several | - | - | -
r_1568_24_rvs_complex_formation | KLMA_40096_folding [cell envelope] => r 1568 24 rvs complex [cytoplasm] | several | - | - | -
r_1568_25_fwd_complex_formation | KLMA_20544_folding [cell envelope] => r 1568 25 fwd complex [cytoplasm] | several | - | - | -
r_1568_25_rvs_complex_formation | KLMA_20544_folding [cell envelope] => r 1568 25 rvs complex [cytoplasm] | several | - | - | -
r_1568_2_fwd_complex_formation | KLMA_10546_folding [cell envelope] => r 1568 2 fwd complex [cytoplasm] | several | - | - | -
r_1568_2_rvs_complex_formation | KLMA_10546_folding [cell envelope] => r 1568 2 rvs complex [cytoplasm] | several | - | - | -
r_1568_3_fwd_complex_formation | KLMA_10547_folding [cell envelope] => r 1568 3 fwd complex [cytoplasm] | several | - | - | -
r_1568_3_rvs_complex_formation | KLMA_10547_folding [cell envelope] => r 1568 3 rvs complex [cytoplasm] | several | - | - | -
r_1568_4_fwd_complex_formation | KLMA_50032_folding [cell envelope] => r 1568 4 fwd complex [cytoplasm] | several | - | - | -
r_1568_4_rvs_complex_formation | KLMA_50032_folding [cell envelope] => r 1568 4 rvs complex [cytoplasm] | several | - | - | -
r_1568_5_fwd_complex_formation | KLMA_80389_folding [cell envelope] => r 1568 5 fwd complex [cytoplasm] | several | - | - | -
r_1568_5_rvs_complex_formation | KLMA_80389_folding [cell envelope] => r 1568 5 rvs complex [cytoplasm] | several | - | - | -
r_1568_8_fwd_complex_formation | KLMA_50360_folding [cell envelope] => r 1568 8 fwd complex [cytoplasm] | several | - | - | -
r_1568_8_rvs_complex_formation | KLMA_50360_folding [cell envelope] => r 1568 8 rvs complex [cytoplasm] | several | - | - | -
r_1568_9_fwd_complex_formation | KLMA_50361_folding [cell envelope] => r 1568 9 fwd complex [cytoplasm] | several | - | - | -
r_1568_9_rvs_complex_formation | KLMA_50361_folding [cell envelope] => r 1568 9 rvs complex [cytoplasm] | several | - | - | -
r_1569_10_fwd_complex_formation | KLMA_50362_folding [cell envelope] => r 1569 10 fwd complex [cytoplasm] | several | - | - | -
r_1569_10_rvs_complex_formation | KLMA_50362_folding [cell envelope] => r 1569 10 rvs complex [cytoplasm] | several | - | - | -
r_1569_12_fwd_complex_formation | KLMA_20580_folding [cell envelope] => r 1569 12 fwd complex [cytoplasm] | several | - | - | -
r_1569_12_rvs_complex_formation | KLMA_20580_folding [cell envelope] => r 1569 12 rvs complex [cytoplasm] | several | - | - | -
r_1569_19_fwd_complex_formation | KLMA_50363_folding [cell envelope] => r 1569 19 fwd complex [cytoplasm] | several | - | - | -
r_1569_19_rvs_complex_formation | KLMA_50363_folding [cell envelope] => r 1569 19 rvs complex [cytoplasm] | several | - | - | -
r_1569_1_fwd_complex_formation | KLMA_10545_folding [cell envelope] => r 1569 1 fwd complex [cytoplasm] | several | - | - | -
r_1569_1_rvs_complex_formation | KLMA_10545_folding [cell envelope] => r 1569 1 rvs complex [cytoplasm] | several | - | - | -
r_1569_20_fwd_complex_formation | KLMA_50364_folding [cell envelope] => r 1569 20 fwd complex [cytoplasm] | several | - | - | -
r_1569_20_rvs_complex_formation | KLMA_50364_folding [cell envelope] => r 1569 20 rvs complex [cytoplasm] | several | - | - | -
r_1569_24_fwd_complex_formation | KLMA_40096_folding [cell envelope] => r 1569 24 fwd complex [cytoplasm] | several | - | - | -
r_1569_24_rvs_complex_formation | KLMA_40096_folding [cell envelope] => r 1569 24 rvs complex [cytoplasm] | several | - | - | -
r_1569_25_fwd_complex_formation | KLMA_20544_folding [cell envelope] => r 1569 25 fwd complex [cytoplasm] | several | - | - | -
r_1569_25_rvs_complex_formation | KLMA_20544_folding [cell envelope] => r 1569 25 rvs complex [cytoplasm] | several | - | - | -
r_1569_2_fwd_complex_formation | KLMA_10546_folding [cell envelope] => r 1569 2 fwd complex [cytoplasm] | several | - | - | -
r_1569_2_rvs_complex_formation | KLMA_10546_folding [cell envelope] => r 1569 2 rvs complex [cytoplasm] | several | - | - | -
r_1569_3_fwd_complex_formation | KLMA_10547_folding [cell envelope] => r 1569 3 fwd complex [cytoplasm] | several | - | - | -
r_1569_3_rvs_complex_formation | KLMA_10547_folding [cell envelope] => r 1569 3 rvs complex [cytoplasm] | several | - | - | -
r_1569_4_fwd_complex_formation | KLMA_50032_folding [cell envelope] => r 1569 4 fwd complex [cytoplasm] | several | - | - | -
r_1569_4_rvs_complex_formation | KLMA_50032_folding [cell envelope] => r 1569 4 rvs complex [cytoplasm] | several | - | - | -
r_1569_5_fwd_complex_formation | KLMA_80389_folding [cell envelope] => r 1569 5 fwd complex [cytoplasm] | several | - | - | -
r_1569_5_rvs_complex_formation | KLMA_80389_folding [cell envelope] => r 1569 5 rvs complex [cytoplasm] | several | - | - | -
r_1569_7_fwd_complex_formation | KLMA_80273_folding [cell envelope] => r 1569 7 fwd complex [cytoplasm] | several | - | - | -
r_1569_7_rvs_complex_formation | KLMA_80273_folding [cell envelope] => r 1569 7 rvs complex [cytoplasm] | several | - | - | -
r_1569_8_fwd_complex_formation | KLMA_50360_folding [cell envelope] => r 1569 8 fwd complex [cytoplasm] | several | - | - | -
r_1569_8_rvs_complex_formation | KLMA_50360_folding [cell envelope] => r 1569 8 rvs complex [cytoplasm] | several | - | - | -
r_1569_9_fwd_complex_formation | KLMA_50361_folding [cell envelope] => r 1569 9 fwd complex [cytoplasm] | several | - | - | -
r_1569_9_rvs_complex_formation | KLMA_50361_folding [cell envelope] => r 1569 9 rvs complex [cytoplasm] | several | - | - | -
r_1584_10_fwd_complex_formation | KLMA_70001_folding [cell envelope] => r 1584 10 fwd complex [cytoplasm] | several | - | - | -
r_1584_10_rvs_complex_formation | KLMA_70001_folding [cell envelope] => r 1584 10 rvs complex [cytoplasm] | several | - | - | -
r_1584_12_fwd_complex_formation | KLMA_20151_folding [cell envelope] => r 1584 12 fwd complex [cytoplasm] | several | - | - | -
r_1584_12_rvs_complex_formation | KLMA_20151_folding [cell envelope] => r 1584 12 rvs complex [cytoplasm] | several | - | - | -
r_1584_13_fwd_complex_formation | KLMA_40084_folding [cell envelope] => r 1584 13 fwd complex [cytoplasm] | several | - | - | -
r_1584_13_rvs_complex_formation | KLMA_40084_folding [cell envelope] => r 1584 13 rvs complex [cytoplasm] | several | - | - | -
r_1584_14_fwd_complex_formation | KLMA_50139_folding [cell envelope] => r 1584 14 fwd complex [cytoplasm] | several | - | - | -
r_1584_14_rvs_complex_formation | KLMA_50139_folding [cell envelope] => r 1584 14 rvs complex [cytoplasm] | several | - | - | -
r_1584_7_fwd_complex_formation | KLMA_30001_folding [cell envelope] => r 1584 7 fwd complex [cytoplasm] | several | - | - | -
r_1584_7_rvs_complex_formation | KLMA_30001_folding [cell envelope] => r 1584 7 rvs complex [cytoplasm] | several | - | - | -
r_1584_8_fwd_complex_formation | KLMA_50001_folding [cell envelope] => r 1584 8 fwd complex [cytoplasm] | several | - | - | -
r_1584_8_rvs_complex_formation | KLMA_50001_folding [cell envelope] => r 1584 8 rvs complex [cytoplasm] | several | - | - | -
r_1584_9_fwd_complex_formation | KLMA_60558_folding [cell envelope] => r 1584 9 fwd complex [cytoplasm] | several | - | - | -
r_1584_9_rvs_complex_formation | KLMA_60558_folding [cell envelope] => r 1584 9 rvs complex [cytoplasm] | several | - | - | -
r_1585_10_fwd_complex_formation | KLMA_50362_folding [cell envelope] => r 1585 10 fwd complex [cytoplasm] | several | - | - | -
r_1585_10_rvs_complex_formation | KLMA_50362_folding [cell envelope] => r 1585 10 rvs complex [cytoplasm] | several | - | - | -
r_1585_12_fwd_complex_formation | KLMA_20580_folding [cell envelope] => r 1585 12 fwd complex [cytoplasm] | several | - | - | -
r_1585_12_rvs_complex_formation | KLMA_20580_folding [cell envelope] => r 1585 12 rvs complex [cytoplasm] | several | - | - | -
r_1585_18_fwd_complex_formation | KLMA_20638_folding [cell envelope] => r 1585 18 fwd complex [cytoplasm] | several | - | - | -
r_1585_18_rvs_complex_formation | KLMA_20638_folding [cell envelope] => r 1585 18 rvs complex [cytoplasm] | several | - | - | -
r_1585_19_fwd_complex_formation | KLMA_50363_folding [cell envelope] => r 1585 19 fwd complex [cytoplasm] | several | - | - | -
r_1585_19_rvs_complex_formation | KLMA_50363_folding [cell envelope] => r 1585 19 rvs complex [cytoplasm] | several | - | - | -
r_1585_1_fwd_complex_formation | KLMA_10545_folding [cell envelope] => r 1585 1 fwd complex [cytoplasm] | several | - | - | -
r_1585_1_rvs_complex_formation | KLMA_10545_folding [cell envelope] => r 1585 1 rvs complex [cytoplasm] | several | - | - | -
r_1585_20_fwd_complex_formation | KLMA_50364_folding [cell envelope] => r 1585 20 fwd complex [cytoplasm] | several | - | - | -
r_1585_20_rvs_complex_formation | KLMA_50364_folding [cell envelope] => r 1585 20 rvs complex [cytoplasm] | several | - | - | -
r_1585_21_fwd_complex_formation | KLMA_60507_folding [cell envelope] => r 1585 21 fwd complex [cytoplasm] | several | - | - | -
r_1585_21_rvs_complex_formation | KLMA_60507_folding [cell envelope] => r 1585 21 rvs complex [cytoplasm] | several | - | - | -
r_1585_24_fwd_complex_formation | KLMA_40096_folding [cell envelope] => r 1585 24 fwd complex [cytoplasm] | several | - | - | -
r_1585_24_rvs_complex_formation | KLMA_40096_folding [cell envelope] => r 1585 24 rvs complex [cytoplasm] | several | - | - | -
r_1585_25_fwd_complex_formation | KLMA_20544_folding [cell envelope] => r 1585 25 fwd complex [cytoplasm] | several | - | - | -
r_1585_25_rvs_complex_formation | KLMA_20544_folding [cell envelope] => r 1585 25 rvs complex [cytoplasm] | several | - | - | -
r_1585_26_fwd_complex_formation | KLMA_70145_folding [cell envelope] => r 1585 26 fwd complex [cytoplasm] | several | - | - | -
r_1585_26_rvs_complex_formation | KLMA_70145_folding [cell envelope] => r 1585 26 rvs complex [cytoplasm] | several | - | - | -
r_1585_27_fwd_complex_formation | KLMA_80101_folding [cell envelope] => r 1585 27 fwd complex [cytoplasm] | several | - | - | -
r_1585_27_rvs_complex_formation | KLMA_80101_folding [cell envelope] => r 1585 27 rvs complex [cytoplasm] | several | - | - | -
r_1585_2_fwd_complex_formation | KLMA_10546_folding [cell envelope] => r 1585 2 fwd complex [cytoplasm] | several | - | - | -
r_1585_2_rvs_complex_formation | KLMA_10546_folding [cell envelope] => r 1585 2 rvs complex [cytoplasm] | several | - | - | -
r_1585_3_fwd_complex_formation | KLMA_10547_folding [cell envelope] => r 1585 3 fwd complex [cytoplasm] | several | - | - | -
r_1585_3_rvs_complex_formation | KLMA_10547_folding [cell envelope] => r 1585 3 rvs complex [cytoplasm] | several | - | - | -
r_1585_4_fwd_complex_formation | KLMA_50032_folding [cell envelope] => r 1585 4 fwd complex [cytoplasm] | several | - | - | -
r_1585_4_rvs_complex_formation | KLMA_50032_folding [cell envelope] => r 1585 4 rvs complex [cytoplasm] | several | - | - | -
r_1585_5_fwd_complex_formation | KLMA_80389_folding [cell envelope] => r 1585 5 fwd complex [cytoplasm] | several | - | - | -
r_1585_5_rvs_complex_formation | KLMA_80389_folding [cell envelope] => r 1585 5 rvs complex [cytoplasm] | several | - | - | -
r_1585_6_fwd_complex_formation | KLMA_70003_folding [cell envelope] => r 1585 6 fwd complex [cytoplasm] | several | - | - | -
r_1585_6_rvs_complex_formation | KLMA_70003_folding [cell envelope] => r 1585 6 rvs complex [cytoplasm] | several | - | - | -
r_1585_7_fwd_complex_formation | KLMA_80273_folding [cell envelope] => r 1585 7 fwd complex [cytoplasm] | several | - | - | -
r_1585_7_rvs_complex_formation | KLMA_80273_folding [cell envelope] => r 1585 7 rvs complex [cytoplasm] | several | - | - | -
r_1585_8_fwd_complex_formation | KLMA_50360_folding [cell envelope] => r 1585 8 fwd complex [cytoplasm] | several | - | - | -
r_1585_8_rvs_complex_formation | KLMA_50360_folding [cell envelope] => r 1585 8 rvs complex [cytoplasm] | several | - | - | -
r_1585_9_fwd_complex_formation | KLMA_50361_folding [cell envelope] => r 1585 9 fwd complex [cytoplasm] | several | - | - | -
r_1585_9_rvs_complex_formation | KLMA_50361_folding [cell envelope] => r 1585 9 rvs complex [cytoplasm] | several | - | - | -
r_1586_10_fwd_complex_formation | KLMA_50362_folding [cell envelope] => r 1586 10 fwd complex [cytoplasm] | several | - | - | -
r_1586_10_rvs_complex_formation | KLMA_50362_folding [cell envelope] => r 1586 10 rvs complex [cytoplasm] | several | - | - | -
r_1586_12_fwd_complex_formation | KLMA_20580_folding [cell envelope] => r 1586 12 fwd complex [cytoplasm] | several | - | - | -
r_1586_12_rvs_complex_formation | KLMA_20580_folding [cell envelope] => r 1586 12 rvs complex [cytoplasm] | several | - | - | -
r_1586_18_fwd_complex_formation | KLMA_20638_folding [cell envelope] => r 1586 18 fwd complex [cytoplasm] | several | - | - | -
r_1586_18_rvs_complex_formation | KLMA_20638_folding [cell envelope] => r 1586 18 rvs complex [cytoplasm] | several | - | - | -
r_1586_19_fwd_complex_formation | KLMA_50363_folding [cell envelope] => r 1586 19 fwd complex [cytoplasm] | several | - | - | -
r_1586_19_rvs_complex_formation | KLMA_50363_folding [cell envelope] => r 1586 19 rvs complex [cytoplasm] | several | - | - | -
r_1586_1_fwd_complex_formation | KLMA_10545_folding [cell envelope] => r 1586 1 fwd complex [cytoplasm] | several | - | - | -
r_1586_1_rvs_complex_formation | KLMA_10545_folding [cell envelope] => r 1586 1 rvs complex [cytoplasm] | several | - | - | -
r_1586_20_fwd_complex_formation | KLMA_50364_folding [cell envelope] => r 1586 20 fwd complex [cytoplasm] | several | - | - | -
r_1586_20_rvs_complex_formation | KLMA_50364_folding [cell envelope] => r 1586 20 rvs complex [cytoplasm] | several | - | - | -
r_1586_21_fwd_complex_formation | KLMA_60507_folding [cell envelope] => r 1586 21 fwd complex [cytoplasm] | several | - | - | -
r_1586_21_rvs_complex_formation | KLMA_60507_folding [cell envelope] => r 1586 21 rvs complex [cytoplasm] | several | - | - | -
r_1586_22_fwd_complex_formation | KLMA_30607_folding [cell envelope] => r 1586 22 fwd complex [cytoplasm] | several | - | - | -
r_1586_22_rvs_complex_formation | KLMA_30607_folding [cell envelope] => r 1586 22 rvs complex [cytoplasm] | several | - | - | -
r_1586_23_fwd_complex_formation | KLMA_60180_folding [cell envelope] => r 1586 23 fwd complex [cytoplasm] | several | - | - | -
r_1586_23_rvs_complex_formation | KLMA_60180_folding [cell envelope] => r 1586 23 rvs complex [cytoplasm] | several | - | - | -
r_1586_24_fwd_complex_formation | KLMA_70145_folding [cell envelope] => r 1586 24 fwd complex [cytoplasm] | several | - | - | -
r_1586_24_rvs_complex_formation | KLMA_70145_folding [cell envelope] => r 1586 24 rvs complex [cytoplasm] | several | - | - | -
r_1586_25_fwd_complex_formation | KLMA_80101_folding [cell envelope] => r 1586 25 fwd complex [cytoplasm] | several | - | - | -
r_1586_25_rvs_complex_formation | KLMA_80101_folding [cell envelope] => r 1586 25 rvs complex [cytoplasm] | several | - | - | -

Subsystem: Transport